Vitamin B12 metabolism in Staphylococcus aureus subsp aureus USA300 TCH959
Subsystem of AGORA2 Staphylococcus aureus subsp aureus USA300 TCH959, a genome-scale metabolic model of Staphylococcus aureus subsp aureus USA300 TCH959, version 2.01. It holds 11 reactions and 1 gene.

1. Cobinamide adenyltransferase (CBIAT), EC 2.5.1.17
   ATP + Cobinamide + proton <=> Adenosyl cobinamide + triphosphate(5-)  (cytosol)

2. Adenosyl cobinamide kinase (ADOCBIK), EC 2.7.1.156
   Adenosyl cobinamide + ATP => Adenosyl cobinamide phosphate + ADP + proton  (cytosol)

3. Adenosyl cobinamide phosphate guanyltransferase (ACBIPGT), EC 2.7.1.156
   Adenosyl cobinamide phosphate + GTP + proton => Adenosine-GDP-cobinamide + Diphosphate  (cytosol)

4. Adenosylcobalamin 5-phosphate synthase (ADOCBLS), EC 3.1.3.73
   Adenosine-GDP-cobinamide + N1-(alpha-D-ribosyl)-5,6-dimethylbenzimidazole => Adenosylcobalamin + GMP + proton  (cytosol)

5. cob(I)alamin adenosyltransferase (CBLAT), EC 2.5.1.17
   ATP + Cob(I)alamin + proton <=> Adenosylcobalamin + triphosphate(5-)  (cytosol)

6. Oxygen Independent coproporphyrinogen-III oxidase (CPPPGO2), EC 1.3.99.22
   2 S-Adenosyl-L-methionine + Coproporphyrinogen III => 2 Carbon dioxide + 2 5-Deoxyadenosine + 2 L-methionine + Protoporphyrinogen IX  (cytosol)

7. alpha-ribazole 5-phosphate phosphatase (RZ5PP), EC 3.1.3.-
   N1-(5-Phospho-alpha-D-ribosyl)-5,6-dimethylbenzimidazole + Water => hydrogenphosphate + N1-(alpha-D-ribosyl)-5,6-dimethylbenzimidazole  (cytosol)

8. S adenosyl L methionine uroporphyrinogen III C methyltransferase (UPP3MT3)
   S-Adenosyl-L-methionine + Uroporphyrinogen III <=> S-Adenosyl-L-homocysteine + proton + Precorrin 1  (cytosol)
   Genes: HMPREF0776_RS08445

9. S adenosyl L methionine precorrin 1 C methyltransferase (P1CM)
   S-Adenosyl-L-methionine + Precorrin 1 <=> S-Adenosyl-L-homocysteine + dihydrosirohydrochlorin  (cytosol)
   Genes: HMPREF0776_RS08445

10. sirohydrochlorin dehydrogenase (NAD) (SHCHD2), EC 1.3.1.76, 2.1.1.107
   dihydrosirohydrochlorin + Nicotinamide adenine dinucleotide => proton + Nicotinamide adenine dinucleotide - reduced + sirohydrochlorin  (cytosol)

11. sirohydrochlorin ferrochelatase (SHCHF), EC 2.1.1.107, 1.3.1.76, 4.99.1.4
   Fe2+ + sirohydrochlorin => 3 proton + Siroheme  (cytosol)